v1 (niazchebuet/mazie_CH): Reactions with no subsystem (part 49 of 94)
Organism: Zea mays
2256 reactions and 3193 genes.

reaction | equation | compartment | EC | gene rule | PMID
MR00769[c] | Malonyl-[Acyl-Carrier Protein] + Cis-Delta17-C36-Acps ⇌ CO2 + Holo-Acp-Synthases + Cis-Delta19-3-Oxo-C38-Acps |  Bundle sheath cytosol | - | LOC100280787 or LOC100279707 or LOC100280787 or LOC103638222 or LOC100280787 or LOC542018 or LOC100280787 or GRMZM2G111677 or LOC100280787 or LOC100286138 or LOC100280787 or LOC100286138 or LOC100280787 or LOC100383498 or LOC100280787 or LOC100285592 or LOC100280787 or AC233893.1_FGP003 or LOC100280787 or LOC103640425 or LOC100280787 or LOC100501899 or LOC100280787 or LOC100191621 or LOC100280787 or LOC100283134 or LOC100280787 or LOC100280304 or LOC100280787 or LOC100279917 or LOC100280787 or LOC100382314 or LOC100280787 or LOC100382638 or LOC100280787 or LOC103630762 or LOC100280787 or LOC100192519 or LOC100280787 or LOC100274137 or LOC100280787 or LOC100285225 or LOC100280787 or LOC100501504 or LOC100280787 or LOC100191738 or LOC100280787 or LOC100272813 or LOC100280787 or LOC100283095 or LOC100280787 or LOC100280714 or LOC100280787 or LOC100193451 or LOC100280787 or LOC100283031 or LOC100280787 or LOC100191595 or LOC100280787 or LOC103633519 or LOC100280787 or LOC100281769 or LOC100280787 or LOC100286157 or LOC100280787 or LOC100284244 or LOC100280787 or LOC100281789 or LOC100279707 or LOC103638222 or LOC100279707 or LOC542018 or LOC100279707 or GRMZM2G111677 or LOC100279707 or LOC100286138 or LOC100279707 or LOC100286138 or LOC100279707 or LOC100383498 or LOC100279707 or LOC100285592 or LOC100279707 or AC233893.1_FGP003 or LOC100279707 or LOC103640425 or LOC100279707 or LOC100501899 or LOC100279707 or LOC100191621 or LOC100279707 or LOC100283134 or LOC100279707 or LOC100280304 or LOC100279707 or LOC100279917 or LOC100279707 or LOC100382314 or LOC100279707 or LOC100382638 or LOC100279707 or LOC103630762 or LOC100279707 or LOC100192519 or LOC100279707 or LOC100274137 or LOC100279707 or LOC100285225 or LOC100279707 or LOC100501504 or LOC100279707 or LOC100191738 or LOC100279707 or LOC100272813 or LOC100279707 or LOC100283095 or LOC100279707 or LOC100280714 or LOC100279707 or LOC100193451 or LOC100279707 or LOC100283031 or LOC100279707 or LOC100191595 or LOC100279707 or LOC103633519 or LOC100279707 or LOC100281769 or LOC100279707 or LOC100286157 or LOC100279707 or LOC100284244 or LOC100279707 or LOC100281789 or LOC103638222 or LOC542018 or LOC103638222 or GRMZM2G111677 or LOC103638222 or LOC100286138 or LOC103638222 or LOC100286138 or LOC103638222 or LOC100383498 or LOC103638222 or LOC100285592 or LOC103638222 or AC233893.1_FGP003 or LOC103638222 or LOC103640425 or LOC103638222 or LOC100501899 or LOC103638222 or LOC100191621 or LOC103638222 or LOC100283134 or LOC103638222 or LOC100280304 or LOC103638222 or LOC100279917 or LOC103638222 or LOC100382314 or LOC103638222 or LOC100382638 or LOC103638222 or LOC103630762 or LOC103638222 or LOC100192519 or LOC103638222 or LOC100274137 or LOC103638222 or LOC100285225 or LOC103638222 or LOC100501504 or LOC103638222 or LOC100191738 or LOC103638222 or LOC100272813 or LOC103638222 or LOC100283095 or LOC103638222 or LOC100280714 or LOC103638222 or LOC100193451 or LOC103638222 or LOC100283031 or LOC103638222 or LOC100191595 or LOC103638222 or LOC103633519 or LOC103638222 or LOC100281769 or LOC103638222 or LOC100286157 or LOC103638222 or LOC100284244 or LOC103638222 or LOC100281789 or LOC542018 or GRMZM2G111677 or LOC542018 or LOC100286138 or LOC542018 or LOC100286138 or LOC542018 or LOC100383498 or LOC542018 or LOC100285592 or LOC542018 or AC233893.1_FGP003 or LOC542018 or LOC103640425 or LOC542018 or LOC100501899 or LOC542018 or LOC100191621 or LOC542018 or LOC100283134 or LOC542018 or LOC100280304 or LOC542018 or LOC100279917 or LOC542018 or LOC100382314 or LOC542018 or LOC100382638 or LOC542018 or LOC103630762 or LOC542018 or LOC100192519 or LOC542018 or LOC100274137 or LOC542018 or LOC100285225 or LOC542018 or LOC100501504 or LOC542018 or LOC100191738 or LOC542018 or LOC100272813 or LOC542018 or LOC100283095 or LOC542018 or LOC100280714 or LOC542018 or LOC100193451 or LOC542018 or LOC100283031 or LOC542018 or LOC100191595 or LOC542018 or LOC103633519 or LOC542018 or LOC100281769 or LOC542018 or LOC100286157 or LOC542018 or LOC100284244 or LOC542018 or LOC100281789 or GRMZM2G111677 or LOC100286138 or GRMZM2G111677 or LOC100286138 or GRMZM2G111677 or LOC100383498 or GRMZM2G111677 or LOC100285592 or GRMZM2G111677 or AC233893.1_FGP003 or GRMZM2G111677 or LOC103640425 or GRMZM2G111677 or LOC100501899 or GRMZM2G111677 or LOC100191621 or GRMZM2G111677 or LOC100283134 or GRMZM2G111677 or LOC100280304 or GRMZM2G111677 or LOC100279917 or GRMZM2G111677 or LOC100382314 or GRMZM2G111677 or LOC100382638 or GRMZM2G111677 or LOC103630762 or GRMZM2G111677 or LOC100192519 or GRMZM2G111677 or LOC100274137 or GRMZM2G111677 or LOC100285225 or GRMZM2G111677 or LOC100501504 or GRMZM2G111677 or LOC100191738 or GRMZM2G111677 or LOC100272813 or GRMZM2G111677 or LOC100283095 or GRMZM2G111677 or LOC100280714 or GRMZM2G111677 or LOC100193451 or GRMZM2G111677 or LOC100283031 or GRMZM2G111677 or LOC100191595 or GRMZM2G111677 or LOC103633519 or GRMZM2G111677 or LOC100281769 or GRMZM2G111677 or LOC100286157 or GRMZM2G111677 or LOC100284244 or GRMZM2G111677 or LOC100281789 or LOC100286138 or LOC100286138 or LOC100286138 or LOC100383498 or LOC100286138 or LOC100285592 or LOC100286138 or AC233893.1_FGP003 or LOC100286138 or LOC103640425 or LOC100286138 or LOC100501899 or LOC100286138 or LOC100191621 or LOC100286138 or LOC100283134 or LOC100286138 or LOC100280304 or LOC100286138 or LOC100279917 or LOC100286138 or LOC100382314 or LOC100286138 or LOC100382638 or LOC100286138 or LOC103630762 or LOC100286138 or LOC100192519 or LOC100286138 or LOC100274137 or LOC100286138 or LOC100285225 or LOC100286138 or LOC100501504 or LOC100286138 or LOC100191738 or LOC100286138 or LOC100272813 or LOC100286138 or LOC100283095 or LOC100286138 or LOC100280714 or LOC100286138 or LOC100193451 or LOC100286138 or LOC100283031 or LOC100286138 or LOC100191595 or LOC100286138 or LOC103633519 or LOC100286138 or LOC100281769 or LOC100286138 or LOC100286157 or LOC100286138 or LOC100284244 or LOC100286138 or LOC100281789 or LOC100286138 or LOC100383498 or LOC100286138 or LOC100285592 or LOC100286138 or AC233893.1_FGP003 or LOC100286138 or LOC103640425 or LOC100286138 or LOC100501899 or LOC100286138 or LOC100191621 or LOC100286138 or LOC100283134 or LOC100286138 or LOC100280304 or LOC100286138 or LOC100279917 or LOC100286138 or LOC100382314 or LOC100286138 or LOC100382638 or LOC100286138 or LOC103630762 or LOC100286138 or LOC100192519 or LOC100286138 or LOC100274137 or LOC100286138 or LOC100285225 or LOC100286138 or LOC100501504 or LOC100286138 or LOC100191738 or LOC100286138 or LOC100272813 or LOC100286138 or LOC100283095 or LOC100286138 or LOC100280714 or LOC100286138 or LOC100193451 or LOC100286138 or LOC100283031 or LOC100286138 or LOC100191595 or LOC100286138 or LOC103633519 or LOC100286138 or LOC100281769 or LOC100286138 or LOC100286157 or LOC100286138 or LOC100284244 or LOC100286138 or LOC100281789 or LOC100383498 or LOC100285592 or LOC100383498 or AC233893.1_FGP003 or LOC100383498 or LOC103640425 or LOC100383498 or LOC100501899 or LOC100383498 or LOC100191621 or LOC100383498 or LOC100283134 or LOC100383498 or LOC100280304 or LOC100383498 or LOC100279917 or LOC100383498 or LOC100382314 or LOC100383498 or LOC100382638 or LOC100383498 or LOC103630762 or LOC100383498 or LOC100192519 or LOC100383498 or LOC100274137 or LOC100383498 or LOC100285225 or LOC100383498 or LOC100501504 or LOC100383498 or LOC100191738 or LOC100383498 or LOC100272813 or LOC100383498 or LOC100283095 or LOC100383498 or LOC100280714 or LOC100383498 or LOC100193451 or LOC100383498 or LOC100283031 or LOC100383498 or LOC100191595 or LOC100383498 or LOC103633519 or LOC100383498 or LOC100281769 or LOC100383498 or LOC100286157 or LOC100383498 or LOC100284244 or LOC100383498 or LOC100281789 or LOC100285592 or AC233893.1_FGP003 or LOC100285592 or LOC103640425 or LOC100285592 or LOC100501899 or LOC100285592 or LOC100191621 or LOC100285592 or LOC100283134 or LOC100285592 or LOC100280304 or LOC100285592 or LOC100279917 or LOC100285592 or LOC100382314 or LOC100285592 or LOC100382638 or LOC100285592 or LOC103630762 or LOC100285592 or LOC100192519 or LOC100285592 or LOC100274137 or LOC100285592 or LOC100285225 or LOC100285592 or LOC100501504 or LOC100285592 or LOC100191738 or LOC100285592 or LOC100272813 or LOC100285592 or LOC100283095 or LOC100285592 or LOC100280714 or LOC100285592 or LOC100193451 or LOC100285592 or LOC100283031 or LOC100285592 or LOC100191595 or LOC100285592 or LOC103633519 or LOC100285592 or LOC100281769 or LOC100285592 or LOC100286157 or LOC100285592 or LOC100284244 or LOC100285592 or LOC100281789 or AC233893.1_FGP003 or LOC103640425 or AC233893.1_FGP003 or LOC100501899 or AC233893.1_FGP003 or LOC100191621 or AC233893.1_FGP003 or LOC100283134 or AC233893.1_FGP003 or LOC100280304 or AC233893.1_FGP003 or LOC100279917 or AC233893.1_FGP003 or LOC100382314 or AC233893.1_FGP003 or LOC100382638 or AC233893.1_FGP003 or LOC103630762 or AC233893.1_FGP003 or LOC100192519 or AC233893.1_FGP003 or LOC100274137 or AC233893.1_FGP003 or LOC100285225 or AC233893.1_FGP003 or LOC100501504 or AC233893.1_FGP003 or LOC100191738 or AC233893.1_FGP003 or LOC100272813 or AC233893.1_FGP003 or LOC100283095 or AC233893.1_FGP003 or LOC100280714 or AC233893.1_FGP003 or LOC100193451 or AC233893.1_FGP003 or LOC100283031 or AC233893.1_FGP003 or LOC100191595 or AC233893.1_FGP003 or LOC103633519 or AC233893.1_FGP003 or LOC100281769 or AC233893.1_FGP003 or LOC100286157 or AC233893.1_FGP003 or LOC100284244 or AC233893.1_FGP003 or LOC100281789 or LOC103640425 or LOC100501899 or LOC103640425 or LOC100191621 or LOC103640425 or LOC100283134 or LOC103640425 or LOC100280304 or LOC103640425 or LOC100279917 or LOC103640425 or LOC100382314 or LOC103640425 or LOC100382638 or LOC103640425 or LOC103630762 or LOC103640425 or LOC100192519 or LOC103640425 or LOC100274137 or LOC103640425 or LOC100285225 or LOC103640425 or LOC100501504 or LOC103640425 or LOC100191738 or LOC103640425 or LOC100272813 or LOC103640425 or LOC100283095 or LOC103640425 or LOC100280714 or LOC103640425 or LOC100193451 or LOC103640425 or LOC100283031 or LOC103640425 or LOC100191595 or LOC103640425 or LOC103633519 or LOC103640425 or LOC100281769 or LOC103640425 or LOC100286157 or LOC103640425 or LOC100284244 or LOC103640425 or LOC100281789 or LOC100501899 or LOC100191621 or LOC100501899 or LOC100283134 or LOC100501899 or LOC100280304 or LOC100501899 or LOC100279917 or LOC100501899 or LOC100382314 or LOC100501899 or LOC100382638 or LOC100501899 or LOC103630762 or LOC100501899 or LOC100192519 or LOC100501899 or LOC100274137 or LOC100501899 or LOC100285225 or LOC100501899 or LOC100501504 or LOC100501899 or LOC100191738 or LOC100501899 or LOC100272813 or LOC100501899 or LOC100283095 or LOC100501899 or LOC100280714 or LOC100501899 or LOC100193451 or LOC100501899 or LOC100283031 or LOC100501899 or LOC100191595 or LOC100501899 or LOC103633519 or LOC100501899 or LOC100281769 or LOC100501899 or LOC100286157 or LOC100501899 or LOC100284244 or LOC100501899 or LOC100281789 or LOC100191621 or LOC100283134 or LOC100191621 or LOC100280304 or LOC100191621 or LOC100279917 or LOC100191621 or LOC100382314 or LOC100191621 or LOC100382638 or LOC100191621 or LOC103630762 or LOC100191621 or LOC100192519 or LOC100191621 or LOC100274137 or LOC100191621 or LOC100285225 or LOC100191621 or LOC100501504 or LOC100191621 or LOC100191738 or LOC100191621 or LOC100272813 or LOC100191621 or LOC100283095 or LOC100191621 or LOC100280714 or LOC100191621 or LOC100193451 or LOC100191621 or LOC100283031 or LOC100191621 or LOC100191595 or LOC100191621 or LOC103633519 or LOC100191621 or LOC100281769 or LOC100191621 or LOC100286157 or LOC100191621 or LOC100284244 or LOC100191621 or LOC100281789 or LOC100283134 or LOC100280304 or LOC100283134 or LOC100279917 or LOC100283134 or LOC100382314 or LOC100283134 or LOC100382638 or LOC100283134 or LOC103630762 or LOC100283134 or LOC100192519 or LOC100283134 or LOC100274137 or LOC100283134 or LOC100285225 or LOC100283134 or LOC100501504 or LOC100283134 or LOC100191738 or LOC100283134 or LOC100272813 or LOC100283134 or LOC100283095 or LOC100283134 or LOC100280714 or LOC100283134 or LOC100193451 or LOC100283134 or LOC100283031 or LOC100283134 or LOC100191595 or LOC100283134 or LOC103633519 or LOC100283134 or LOC100281769 or LOC100283134 or LOC100286157 or LOC100283134 or LOC100284244 or LOC100283134 or LOC100281789 or LOC100280304 or LOC100279917 or LOC100280304 or LOC100382314 or LOC100280304 or LOC100382638 or LOC100280304 or LOC103630762 or LOC100280304 or LOC100192519 or LOC100280304 or LOC100274137 or LOC100280304 or LOC100285225 or LOC100280304 or LOC100501504 or LOC100280304 or LOC100191738 or LOC100280304 or LOC100272813 or LOC100280304 or LOC100283095 or LOC100280304 or LOC100280714 or LOC100280304 or LOC100193451 or LOC100280304 or LOC100283031 or LOC100280304 or LOC100191595 or LOC100280304 or LOC103633519 or LOC100280304 or LOC100281769 or LOC100280304 or LOC100286157 or LOC100280304 or LOC100284244 or LOC100280304 or LOC100281789 or LOC100279917 or LOC100382314 or LOC100279917 or LOC100382638 or LOC100279917 or LOC103630762 or LOC100279917 or LOC100192519 or LOC100279917 or LOC100274137 or LOC100279917 or LOC100285225 or LOC100279917 or LOC100501504 or LOC100279917 or LOC100191738 or LOC100279917 or LOC100272813 or LOC100279917 or LOC100283095 or LOC100279917 or LOC100280714 or LOC100279917 or LOC100193451 or LOC100279917 or LOC100283031 or LOC100279917 or LOC100191595 or LOC100279917 or LOC103633519 or LOC100279917 or LOC100281769 or LOC100279917 or LOC100286157 or LOC100279917 or LOC100284244 or LOC100279917 or LOC100281789 or LOC100382314 or LOC100382638 or LOC100382314 or LOC103630762 or LOC100382314 or LOC100192519 or LOC100382314 or LOC100274137 or LOC100382314 or LOC100285225 or LOC100382314 or LOC100501504 or LOC100382314 or LOC100191738 or LOC100382314 or LOC100272813 or LOC100382314 or LOC100283095 or LOC100382314 or LOC100280714 or LOC100382314 or LOC100193451 or LOC100382314 or LOC100283031 or LOC100382314 or LOC100191595 or LOC100382314 or LOC103633519 or LOC100382314 or LOC100281769 or LOC100382314 or LOC100286157 or LOC100382314 or LOC100284244 or LOC100382314 or LOC100281789 or LOC100382638 or LOC103630762 or LOC100382638 or LOC100192519 or LOC100382638 or LOC100274137 or LOC100382638 or LOC100285225 or LOC100382638 or LOC100501504 or LOC100382638 or LOC100191738 or LOC100382638 or LOC100272813 or LOC100382638 or LOC100283095 or LOC100382638 or LOC100280714 or LOC100382638 or LOC100193451 or LOC100382638 or LOC100283031 or LOC100382638 or LOC100191595 or LOC100382638 or LOC103633519 or LOC100382638 or LOC100281769 or LOC100382638 or LOC100286157 or LOC100382638 or LOC100284244 or LOC100382638 or LOC100281789 or LOC103630762 or LOC100192519 or LOC103630762 or LOC100274137 or LOC103630762 or LOC100285225 or LOC103630762 or LOC100501504 or LOC103630762 or LOC100191738 or LOC103630762 or LOC100272813 or LOC103630762 or LOC100283095 or LOC103630762 or LOC100280714 or LOC103630762 or LOC100193451 or LOC103630762 or LOC100283031 or LOC103630762 or LOC100191595 or LOC103630762 or LOC103633519 or LOC103630762 or LOC100281769 or LOC103630762 or LOC100286157 or LOC103630762 or LOC100284244 or LOC103630762 or LOC100281789 or LOC100192519 or LOC100274137 or LOC100192519 or LOC100285225 or LOC100192519 or LOC100501504 or LOC100192519 or LOC100191738 or LOC100192519 or LOC100272813 or LOC100192519 or LOC100283095 or LOC100192519 or LOC100280714 or LOC100192519 or LOC100193451 or LOC100192519 or LOC100283031 or LOC100192519 or LOC100191595 or LOC100192519 or LOC103633519 or LOC100192519 or LOC100281769 or LOC100192519 or LOC100286157 or LOC100192519 or LOC100284244 or LOC100192519 or LOC100281789 or LOC100274137 or LOC100285225 or LOC100274137 or LOC100501504 or LOC100274137 or LOC100191738 or LOC100274137 or LOC100272813 or LOC100274137 or LOC100283095 or LOC100274137 or LOC100280714 or LOC100274137 or LOC100193451 or LOC100274137 or LOC100283031 or LOC100274137 or LOC100191595 or LOC100274137 or LOC103633519 or LOC100274137 or LOC100281769 or LOC100274137 or LOC100286157 or LOC100274137 or LOC100284244 or LOC100274137 or LOC100281789 or LOC100285225 or LOC100501504 or LOC100285225 or LOC100191738 or LOC100285225 or LOC100272813 or LOC100285225 or LOC100283095 or LOC100285225 or LOC100280714 or LOC100285225 or LOC100193451 or LOC100285225 or LOC100283031 or LOC100285225 or LOC100191595 or LOC100285225 or LOC103633519 or LOC100285225 or LOC100281769 or LOC100285225 or LOC100286157 or LOC100285225 or LOC100284244 or LOC100285225 or LOC100281789 or LOC100501504 or LOC100191738 or LOC100501504 or LOC100272813 or LOC100501504 or LOC100283095 or LOC100501504 or LOC100280714 or LOC100501504 or LOC100193451 or LOC100501504 or LOC100283031 or LOC100501504 or LOC100191595 or LOC100501504 or LOC103633519 or LOC100501504 or LOC100281769 or LOC100501504 or LOC100286157 or LOC100501504 or LOC100284244 or LOC100501504 or LOC100281789 or LOC100191738 or LOC100272813 or LOC100191738 or LOC100283095 or LOC100191738 or LOC100280714 or LOC100191738 or LOC100193451 or LOC100191738 or LOC100283031 or LOC100191738 or LOC100191595 or LOC100191738 or LOC103633519 or LOC100191738 or LOC100281769 or LOC100191738 or LOC100286157 or LOC100191738 or LOC100284244 or LOC100191738 or LOC100281789 or LOC100272813 or LOC100283095 or LOC100272813 or LOC100280714 or LOC100272813 or LOC100193451 or LOC100272813 or LOC100283031 or LOC100272813 or LOC100191595 or LOC100272813 or LOC103633519 or LOC100272813 or LOC100281769 or LOC100272813 or LOC100286157 or LOC100272813 or LOC100284244 or LOC100272813 or LOC100281789 or LOC100283095 or LOC100280714 or LOC100283095 or LOC100193451 or LOC100283095 or LOC100283031 or LOC100283095 or LOC100191595 or LOC100283095 or LOC103633519 or LOC100283095 or LOC100281769 or LOC100283095 or LOC100286157 or LOC100283095 or LOC100284244 or LOC100283095 or LOC100281789 or LOC100280714 or LOC100193451 or LOC100280714 or LOC100283031 or LOC100280714 or LOC100191595 or LOC100280714 or LOC103633519 or LOC100280714 or LOC100281769 or LOC100280714 or LOC100286157 or LOC100280714 or LOC100284244 or LOC100280714 or LOC100281789 or LOC100193451 or LOC100283031 or LOC100193451 or LOC100191595 or LOC100193451 or LOC103633519 or LOC100193451 or LOC100281769 or LOC100193451 or LOC100286157 or LOC100193451 or LOC100284244 or LOC100193451 or LOC100281789 or LOC100283031 or LOC100191595 or LOC100283031 or LOC103633519 or LOC100283031 or LOC100281769 or LOC100283031 or LOC100286157 or LOC100283031 or LOC100284244 or LOC100283031 or LOC100281789 or LOC100191595 or LOC103633519 or LOC100191595 or LOC100281769 or LOC100191595 or LOC100286157 or LOC100191595 or LOC100284244 or LOC100191595 or LOC100281789 or LOC103633519 or LOC100281769 or LOC103633519 or LOC100286157 or LOC103633519 or LOC100284244 or LOC103633519 or LOC100281789 or LOC100281769 or LOC100286157 or LOC100281769 or LOC100284244 or LOC100281769 or LOC100281789 or LOC100286157 or LOC100284244 or LOC100286157 or LOC100281789 or LOC100284244 or LOC100281789 | -
MR00771[c] | NADPH + Cis-Delta19-3-Oxo-C38-Acps ⇌ NADP + Cis-Delta19-3-Hydroxyc38-Acps |  Bundle sheath cytosol | - | LOC100273168 or LOC100272980 or LOC100273168 or LOC100272980 or LOC100273168 or LOC100274506 or LOC100273168 or LOC103646607 or LOC100272980 or LOC100272980 or LOC100272980 or LOC100274506 or LOC100272980 or LOC103646607 or LOC100272980 or LOC100274506 or LOC100272980 or LOC103646607 or LOC100274506 or LOC103646607 | -